Lipopolysaccharide biosynthesis in Acidovorax sp. CF316
Subsystem of 1144317.0 (lanl/friendlyNets), a genome-scale metabolic model of Acidovorax sp. CF316. It holds 18 reactions and 16 genes.
The model file names no subsystems; reactions are grouped by the subsystem or pathway that their identifiers have in BiGG, VMH, KEGG or MetaCyc, so a group may be only a fragment of its pathway.

1. phosphoenolpyruvate:D-arabinose-5-phosphate C-(1-carboxyvinyl)transferase (phosphate-hydrolysing, 2-carboxy-2-oxoethyl-forming), EC 2.5.1.55, 4.1.2.16
   H2O + Phosphoenolpyruvate + D-Arabinose5-phosphate -> 3-Deoxy-D-manno-octulosonate8-phosphate + Phosphate  (cytosol)
   Genes: EJE49750.1

2. 3-Deoxy-D-manno-octulosonate-8-phosphate 8-phosphohydrolase, EC 3.1.3.45
   H2O + 3-Deoxy-D-manno-octulosonate8-phosphate -> KDO + Phosphate  (cytosol)
   Genes: EJE51391.1

3. CTP:3-deoxy-D-manno-octulosonate cytidylyltransferase, EC 2.7.7.38
   CTP + KDO -> CMP-KDO + PPi + H+  (cytosol)
   Genes: EJE49908.1

4. CMP-3-deoxy-D-manno-oct-2-ulosonate:(KDO)-lipid IVA 3-deoxy-D-manno-oct-2-ulosonate transferase, EC 2.4.99.13
   KDO-lipid IV(A) + CMP-KDO <-> CMP + H+ + kdo2-lipid iva  (cytosol)
   Genes: EJE52193.1

5. Endotoxin Synthesis (lauroyl transferase), EC 2.3.1.-, 2.3.1.241
   kdo2-lipid iva + Dodecanoyl-ACP -> Lauroyl-KDO2-lipid IV(A) + ACP  (cytosol)
   Genes: EJE52035.1 or EJE52036.1

6. Endotoxin Synthesis (myristoyl transferase), EC 2.3.1.-
   Lauroyl-KDO2-lipid IV(A) + Myristoyl-ACP -> kdo2-lipid a + ACP  (cytosol)

7. CMP-3-deoxy-D-manno-oct-2-ulosonate:lipid IVA 3-deoxy-D-manno-oct-2-ulosonate transferase, EC 2.4.99.12
   CMP-KDO + Lipid IV(A) <-> CMP + H+ + KDO-lipid IV(A)  (cytosol)
   Genes: EJE52193.1

8. (R)-3-Hydroxytetradecanoly-[acyl-carrier-protein]:UDP-N-acetyl-glucosamine 3-O-(3-hydroxytetradecanoyl)transferase, EC 2.3.1.129
   UDP-N-acetylglucosamine + H+ + HMA -> UDP-3-O-(beta-hydroxymyristoyl)-N-acetylglucosamine + ACP  (cytosol)
   Genes: EJE52270.1 or EJE52271.1 or EJE54854.1 or EJE53513.1

9. UDP-3-O-[(3R)-3-hydroxymyristoyl]-N-acetylglucosamine amidohydrolase, EC 3.5.1.108
   UDP-3-O-(beta-hydroxymyristoyl)-N-acetylglucosamine + H2O <-> Acetate + UDP-3-O-(beta-hydroxymyristoyl)-D-glucosamine  (cytosol)
   Genes: EJE50894.1

10. (3R)-3-hydroxymyristoyl-[acyl-carrier protein]:UDP-3-O-[(3R)-3-hydroxymyristoyl]-alpha-D-glucosamine N-acetyltransferase, EC 2.3.1.191
   UDP-3-O-(beta-hydroxymyristoyl)-D-glucosamine + HMA -> UDP-2,3-bis(3-hydroxytetradecanoyl)glucosamine + ACP  (cytosol)
   Genes: EJE53511.1

11. UDP-2,3-bis(3-hydroxytetradecanoyl)glucosamine:2,3-bis-(3-hydroxytetradecanoyl)-alpha-D-glucosaminyl-1-phosphate 2,3-bis(3-hydroxytetradecanoyl)-glucosaminyltransferase, EC 2.4.1.182
   UDP-2,3-bis(3-hydroxytetradecanoyl)glucosamine + Lipid X <-> UDP + Lipid A disaccharide  (cytosol)
   Genes: EJE53514.1

12. ATP:2,3,2',3'-tetrakis(3-hydroxytetradecanoyl)-D-glucosaminyl-beta-D-1,6-glucosaminyl-alpha-phosphate 4-O'-phosphotransferase, EC 2.7.1.130
   Lipid A disaccharide + ATP -> Lipid IV(A) + ADP + H+  (cytosol)
   Genes: EJE49906.1

13. UDP-2,3-bis[(3R)-3-hydroxymyristoyl]-alpha-D-glucosamine 2,3-bis[(3R)-3-hydroxymyristoyl]-beta-D-glucosaminyl 1-phosphate phosphohydrolase, EC 3.6.1.54
   H2O + UDP-2,3-bis(3-hydroxytetradecanoyl)glucosamine -> 2 H+ + UMP + Lipid X  (cytosol)
   Genes: EJE52516.1

14. D-glycero-beta-D-manno-heptose-7-phosphate aldose-ketose-isomerase, EC 5.3.1.28
   Sedoheptulose7-phosphate -> D-Glycero-D-manno-heptose7-phosphate  (cytosol)

15. ATP:D-glycero-beta-D-manno-heptose 7-phosphate 1-phosphotransferase, EC 2.7.1.167
   D-Glycero-D-manno-heptose7-phosphate + ATP -> ADP + H+ + D-Glycero-D-manno-heptose1-7-bisphosphate  (cytosol)

16. D-glycero-beta-D-manno-heptose 1,7-bisphosphate 7-phosphohydrolase, EC 3.1.3.82
   D-Glycero-D-manno-heptose1-7-bisphosphate + H2O -> D-Glycero-D-manno-heptose1-phosphate + Phosphate  (cytosol)
   Genes: EJE53655.1

17. ATP:D-glycero-beta-D-manno-heptose 1-phosphate adenylyltransferase, EC 2.7.7.70
   ATP + D-Glycero-D-manno-heptose1-phosphate -> ADP-D-glycero-D-manno-heptose + PPi  (cytosol)

18. ADP-D-glycero-D-manno-heptose 6-epimerase, EC 5.1.3.20
   ADP-D-glycero-D-manno-heptose -> ADP-L-glycero-D-manno-heptose  (cytosol)

Genes: EJE49906.1, EJE49750.1, EJE51391.1, EJE53655.1, EJE53514.1, EJE53511.1, EJE50894.1, EJE49908.1, EJE52035.1, EJE52036.1, EJE52193.1, EJE52270.1, EJE52271.1, EJE54854.1, EJE53513.1, EJE52516.1